Lactobacillus coryniformis subsp. coryniformis KCTC 3167 = DSM 20001 (Tjmoutinho/Lactobacillus): Lysine degradation
Organism: Loigolactobacillus coryniformis subsp. coryniformis KCTC 3167 = DSM 20001
3 reactions and 2 genes.
The model file names no subsystems; reactions are grouped by the subsystem or pathway that their identifiers have in BiGG, VMH, KEGG or MetaCyc, so a group may be only a fragment of its pathway.

- 2-Oxo-6-aminocaproate => H2O + H+ + delta1-Piperideine-2-carboxylate in the cytosol. 6-Amino-2-oxohexanoate cyclation, no gene assigned.
- D-Lysine <=> 2,5-Diaminohexanoate in the cytosol. D-2,6-Diaminohexanoic acid 5,6-aminomutase (EC 5.4.3.4), encoded by 913848_._7_._peg_._904.
- H2O + NADP + Lysopine <=> NADPH + Pyruvate + L-Lysine + H+ in the cytosol. N2-(D-1-carboxylethyl)-L-lysine:NADP+ oxidoreductase (L-lysine-forming) (EC 1.5.1.16), encoded by 913848_._7_._peg_._2624.

Genes: 913848_._7_._peg_._904, 913848_._7_._peg_._2624